# Pentose and glucuronate interconversions - Pseudonocardia sp. AL041005-10
KEGG pathway psea00040
Organism: Pseudonocardia sp. AL041005-10 (Prokaryotes > Bacteria > Actinomycetota > Pseudonocardia)
Genes are placed on KEGG's reference pathway by orthology. The organism may not use every step.
Class: Metabolism > Carbohydrate metabolism

## Reactions
UDP-glucose <=> UDP-glucuronate. UDP-glucose + H2O + 2 NAD+ <=> UDP-glucuronate + 2 NADH + 2 H+ (R00286, EC 1.1.1.22). Catalysed by UDPglucose 6-dehydrogenase: WY02_09860.
Xylitol <=> D-Xylulose. Xylitol + NAD+ <=> D-Xylulose + NADH + H+ (R01896, EC 1.1.1.14). Catalysed by L-iditol 2-dehydrogenase: WY02_19540.
D-Xylulose <=> D-Xylulose 5-phosphate. ATP + D-Xylulose <=> ADP + D-Xylulose 5-phosphate (R01639, EC 2.7.1.17). Catalysed by xylulokinase: WY02_05250, WY02_06215, WY02_25475.
D-Xylose <=> D-Xylulose (R01432, EC 5.3.1.5). Catalysed by xylose isomerase: WY02_09755.
D-Ribulose 5-phosphate <=> D-Xylulose 5-phosphate (R01529, EC 5.1.3.1). Catalysed by ribulose-phosphate 3-epimerase: WY02_03875.
D-Ribulose <=> D-Ribulose 5-phosphate. ATP + D-Ribulose <=> ADP + D-Ribulose 5-phosphate (R01526, EC 2.7.1.16). Catalysed by L-ribulokinase: WY02_00540.
L-Arabinose <=> L-Ribulose (R01761, EC 5.3.1.4). Catalysed by L-arabinose isomerase: WY02_00530.
L-Ribulose <=> L-Ribulose 5-phosphate. ATP + L-Ribulose <=> ADP + L-Ribulose 5-phosphate (R02439, EC 2.7.1.16). Catalysed by L-ribulokinase: WY02_00540.
L-Ribulose 5-phosphate <=> D-Xylulose 5-phosphate (R05850, EC 5.1.3.4). Catalysed by L-ribulose-5-phosphate 4-epimerase: WY02_00535.
